A KEGG organism pathway
Organism: Nitratidesulfovibrio vulgaris Hildenborough (Prokaryotes > Bacteria > Thermodesulfobacteriota > Nitratidesulfovibrio)
The steps and any description are KEGG's general ones. This genome's genes are matched to them by orthology.

Reactions
2,4-Diamino-6-nitrotoluene <=> 2,4-Diamino-6-hydroxylaminotoluene (R08034, EC 1.12.99.6, 1.2.7.4). Catalysed by anaerobic carbon-monoxide dehydrogenase iron sulfur subunit: cooF (DVU_2293); anaerobic carbon-monoxide dehydrogenase catalytic subunit: cooS (DVU_2098); hydrogenase large subunit: hysA (DVU_1918); hydrogenase small subunit: hysB (DVU_1917).
2,4-Diamino-6-hydroxylaminotoluene <=> 2,4,6-Triaminotoluene (R08035, EC 1.8.1.22). Catalysed by dissimilatory sulfite reductase alpha subunit: dsvA (DVU_0402); dissimilatory sulfite reductase beta subunit: dvsB (DVU_0403).

This pathway is Nitrotoluene degradation - Nitratidesulfovibrio vulgaris Hildenborough.
KEGG pathway dvu00633
Class: Metabolism > Xenobiotics biodegradation and metabolism
